# Chlorocyclohexane and chlorobenzene degradation - Acinetobacter sp. LoGeW2-3
KEGG pathway acig00361
Organism: Acinetobacter sp. LoGeW2-3 (Prokaryotes > Bacteria > other Gammaproteobacteria > Acinetobacter)
Projected from a reference pathway through KEGG orthologs, so not all of it need apply to this organism.
Only part of this genome's gene assignments is listed here.
Class: Metabolism > Xenobiotics biodegradation and metabolism

Reactions
  Benzene => Phenol. Benzene + Oxygen + NADH + H+ <=> Phenol + NAD+ + H2O (R10042, EC 1.14.13.244). Catalysed by phenol/toluene 2-monooxygenase (NADH) P0/A0: BS636_11085.
  Phenol => Catechol. Phenol + Oxygen + NADH + H+ <=> Catechol + NAD+ + H2O (R10043, EC 1.14.13.244). Catalysed by phenol/toluene 2-monooxygenase (NADH) P0/A0: BS636_11085.
  4-Chlorocatechol => 3-Chloro-cis,cis-muconate. 4-Chlorocatechol + Oxygen <=> 3-Chloro-cis,cis-muconate (R04258, EC 1.13.11.1). Catalysed by catechol 1,2-dioxygenase: catA (BS636_11115), catA (BS636_11145).
  Tetrachlorocatechol => Tetrachloro-cis,cis-muconate. Tetrachlorocatechol + Oxygen <=> Tetrachloro-cis,cis-muconate (R09134, EC 1.13.11.1). Catalysed by catechol 1,2-dioxygenase: catA.
